bin40.fa_assembly.RAST.mdl (vicru93/Community-scale-metabolic-modelling-in-AD): Glycine, serine and threonine metabolism
Organism: an organism or community that the file does not name
17 reactions and 41 genes.
The model file names no subsystems; reactions are grouped by the subsystem or pathway that their identifiers have in BiGG, VMH, KEGG or MetaCyc, so a group may be only a fragment of its pathway.

reaction | equation | compartment | EC | gene rule | PMID
rxn00337_c0: ATP:L-aspartate 4-phosphotransferase | ATP + L-Aspartate <=> ADP + 4-Phospho-L-aspartate | cytosol | 2.7.2.4 | bin40.fa_assembly.RAST.CDS.1645_mRNA and bin40.fa_assembly.RAST.CDS.1645 | -
rxn01643_c0: L-Aspartate-4-semialdehyde:NADP+ oxidoreductase (phosphorylating) | NADPH + H+ + 4-Phospho-L-aspartate => NADP + Phosphate + L-Aspartate4-semialdehyde | cytosol | 1.2.1.11 | bin40.fa_assembly.RAST.CDS.317 and bin40.fa_assembly.RAST.CDS.317_mRNA | -
rxn01301_c0: L-Homoserine:NAD+ oxidoreductase | NAD + L-Homoserine <=> NADH + H+ + L-Aspartate4-semialdehyde | cytosol | 1.1.1.3 | bin40.fa_assembly.RAST.CDS.1529_mRNA and bin40.fa_assembly.RAST.CDS.1529 and bin40.fa_assembly.RAST.CDS.1644_mRNA and bin40.fa_assembly.RAST.CDS.1644 | -
rxn01302_c0: L-Homoserine:NADP+ oxidoreductase | NADP + L-Homoserine <=> NADPH + H+ + L-Aspartate4-semialdehyde | cytosol | 1.1.1.3 | bin40.fa_assembly.RAST.CDS.1529_mRNA and bin40.fa_assembly.RAST.CDS.1529 and bin40.fa_assembly.RAST.CDS.1644_mRNA and bin40.fa_assembly.RAST.CDS.1644 | -
rxn01833_c0: Aminoacetone:oxygen oxidoreductase(deaminating)(flavin-containing) | H2O + O2 + Aminoacetone => NH3 + H2O2 + 2-Oxopropanal | cytosol | 1.4.3.21, 1.4.3.4 | bin40.fa_assembly.RAST.CDS.3168 and bin40.fa_assembly.RAST.CDS.3168_mRNA | -
rxn06377_c0: glycine:lipoylprotein oxidoreductase (decarboxylating and acceptor-aminomethylating) | Glycine + H+ + Lipoylprotein => CO2 + S-Aminomethyldihydrolipoylprotein | cytosol | 1.4.4.2 | (bin40.fa_assembly.RAST.CDS.2067_mRNA and bin40.fa_assembly.RAST.CDS.2067) or (bin40.fa_assembly.RAST.CDS.3063_mRNA and bin40.fa_assembly.RAST.CDS.3063) or (bin40.fa_assembly.RAST.CDS.3062 and bin40.fa_assembly.RAST.CDS.3062_mRNA) | -
rxn06600_c0: S-aminomethyldihydrolipoylprotein:(6S)-tetrahydrofolate aminomethyltransferase (ammonia-forming) | Tetrahydrofolate + S-Aminomethyldihydrolipoylprotein => NH3 + 5-10-Methylenetetrahydrofolate + Dihydrolipolprotein | cytosol | 2.1.2.10 | bin40.fa_assembly.RAST.CDS.3015_mRNA and bin40.fa_assembly.RAST.CDS.3061_mRNA and bin40.fa_assembly.RAST.CDS.3015 and bin40.fa_assembly.RAST.CDS.3060 and bin40.fa_assembly.RAST.CDS.3061 and bin40.fa_assembly.RAST.CDS.3060_mRNA | -
rxn00692_c0: 5,10-Methylenetetrahydrofolate:glycine hydroxymethyltransferase | H2O + Glycine + 5-10-Methylenetetrahydrofolate <=> L-Serine + Tetrahydrofolate | cytosol | 2.1.2.1 | bin40.fa_assembly.RAST.CDS.2945 and bin40.fa_assembly.RAST.CDS.2945_mRNA | -
rxn00165_c0: L-serine ammonia-lyase | L-Serine => NH3 + Pyruvate | cytosol | 4.3.1.17, 4.3.1.19 | bin40.fa_assembly.RAST.CDS.3199 | -
rxn01964_c0: L-serine hydro-lyase [adding 1-C-(indol-3-yl)glycerol 3-phosphate; L-tryptophan and glyceraldehyde-3-phosphate-forming] | L-Serine + Indoleglycerol phosphate => H2O + L-Tryptophan + Glyceraldehyde3-phosphate | cytosol | 4.2.1.20 | bin40.fa_assembly.RAST.CDS.1435_mRNA and bin40.fa_assembly.RAST.CDS.2012_mRNA and bin40.fa_assembly.RAST.CDS.2010 and bin40.fa_assembly.RAST.CDS.1435 and bin40.fa_assembly.RAST.CDS.2010_mRNA and bin40.fa_assembly.RAST.CDS.2012 | -
rxn01101_c0: 3-Phospho-D-glycerate:NAD+ 2-oxidoreductase | NAD + 3-Phosphoglycerate <=> NADH + H+ + 3-Phosphonooxypyruvate | cytosol | 1.1.1.95 | bin40.fa_assembly.RAST.CDS.151_mRNA and bin40.fa_assembly.RAST.CDS.2093 and bin40.fa_assembly.RAST.CDS.151 and bin40.fa_assembly.RAST.CDS.2093_mRNA | -
rxn02914_c0: 3-Phosphoserine:2-oxoglutarate aminotransferase | 2-Oxoglutarate + phosphoserine <=> L-Glutamate + 3-Phosphonooxypyruvate | cytosol | 2.6.1.52 | bin40.fa_assembly.RAST.CDS.1667_mRNA and bin40.fa_assembly.RAST.CDS.1667 | -
rxn10770_c0: choline dehydrogenase | NAD + Choline <=> NADH + H+ + Betaine aldehyde | cytosol | 1.1.1.1 | bin40.fa_assembly.RAST.CDS.3238 and bin40.fa_assembly.RAST.CDS.3238_mRNA | -
rxn01300_c0: ATP:L-homoserine O-phosphotransferase | ATP + L-Homoserine => ADP + H+ + O-Phospho-L-homoserine | cytosol | 2.7.1.39 | - | -
rxn01069_c0: O-phospho-L-homoserine phosphate-lyase (adding water;L-threonine-forming) | H2O + O-Phospho-L-homoserine => Phosphate + L-Threonine | cytosol | 4.2.3.1, 4.2.99.2 | bin40.fa_assembly.RAST.CDS.3233 and bin40.fa_assembly.RAST.CDS.3233_mRNA | -
rxn00420_c0: O-phospho-L-serine phosphohydrolase | H2O + phosphoserine => Phosphate + L-Serine | cytosol | 3.1.3.3 | - | -
rxn00599_c0: Succinyl-CoA:glycine C-succinyl-transferase(decarboxylating) | Glycine + H+ + Succinyl-CoA => CoA + CO2 + 5-Aminolevulinate | cytosol | 2.3.1.37 | - | -